Purine and Pyrimidine Biosynthesis in an organism or community that the file does not name
Subsystem of Sphingobium_AP49_pacbio.gbk_genome_proteins_newids (pranjan77/syncom_tests), a genome-scale metabolic model of an organism or community that the file does not name. It holds 9 reactions and 11 genes.
The model file names no subsystems; reactions are grouped by the subsystem or pathway that their identifiers have in BiGG, VMH, KEGG or MetaCyc, so a group may be only a fragment of its pathway.

- Aminoimidazole-riboside + ATP => ADP + 5-amino-1-(5-phospho-D-ribosyl)imidazole + 3 H+ in the cytosol. Aminoimidazole riboside kinase, no gene assigned.
- L-Aspartate + Carbamoyl phosphate => N-Carbamoyl-L-aspartate + H+ + Phosphate in the cytosol. Aspartate carbamoyltransferase (EC 2.1.3.2), encoded by Sphingobium_AP49_pacbio_PROKKA_03142.
- (S)-Dihydroorotate + H2O <=> N-Carbamoyl-L-aspartate + H+ in the cytosol. Dihydroorotase (EC 3.5.2.3), encoded by Sphingobium_AP49_pacbio_PROKKA_02102 or Sphingobium_AP49_pacbio_PROKKA_03143 or Sphingobium_AP49_pacbio_PROKKA_03857.
- H2O + NAD+ + Uracil <=> Barbiturate + H+ + NADH in the cytosol. MNXR70450, no gene assigned.
- (S)-Dihydroorotate + Ubiquinone-8 => Orotate + Ubiquinol-8 in the cytosol. Dihydoorotic acid dehydrogenase (quinone8), encoded by Sphingobium_AP49_pacbio_PROKKA_00252.
- DATP + GMP <=> DADP + GDP in the cytosol. Guanylate kinase  GMPdATP (EC 2.7.4.8), no gene assigned.
- ATP + Glycine + 5-Phospho-beta-D-ribosylamine <=> ADP + N1-(5-Phospho-D-ribosyl)glycinamide + H+ + Phosphate in the cytosol. Phosphoribosylglycinamide synthase (EC 6.3.4.13), encoded by Sphingobium_AP49_pacbio_PROKKA_00181 or Sphingobium_AP49_pacbio_PROKKA_03361.
- 10-Formyltetrahydrofolate + N1-(5-Phospho-D-ribosyl)glycinamide <=> N2-Formyl-N1-(5-phospho-D-ribosyl)glycinamide + H+ + 5,6,7,8-Tetrahydrofolate in the cytosol. Phosphoribosylglycinamide formyltransferase (EC 2.1.2.2), encoded by Sphingobium_AP49_pacbio_PROKKA_03361 or Sphingobium_AP49_pacbio_PROKKA_03362.
- Alpha-D-Ribose 5-phosphate + Uracil <=> H2O + Pseudouridine 5 phosphate in the cytosol. YUMP synthetase, encoded by Sphingobium_AP49_pacbio_PROKKA_01233 or Sphingobium_AP49_pacbio_PROKKA_01435 or Sphingobium_AP49_pacbio_PROKKA_02010.

Genes: Sphingobium_AP49_pacbio_PROKKA_03142, Sphingobium_AP49_pacbio_PROKKA_00252, Sphingobium_AP49_pacbio_PROKKA_02102, Sphingobium_AP49_pacbio_PROKKA_03143, Sphingobium_AP49_pacbio_PROKKA_03857, Sphingobium_AP49_pacbio_PROKKA_03361, Sphingobium_AP49_pacbio_PROKKA_03362, Sphingobium_AP49_pacbio_PROKKA_00181, Sphingobium_AP49_pacbio_PROKKA_01233, Sphingobium_AP49_pacbio_PROKKA_01435, Sphingobium_AP49_pacbio_PROKKA_02010